Tryptophan metabolism in Escherichia coli KTE137
Subsystem of AGORA2 Escherichia coli KTE137, a genome-scale metabolic model of Escherichia coli KTE137, version 2.01. It holds 18 reactions and 29 genes.

1. 5-Hydroxy-L-Tryptophan Decarboxy-Lyase (5HLTDL), EC 4.1.1.28
   5-hydroxy-L-tryptophan + proton → Carbon dioxide + Serotonin  (cytosol)
   Genes: WP_001005579.1 or WIY_RS02905

2. 5-Hydroxykynurenamine Decarboxy-Lyase (5HXKYNDCL), EC 4.1.1.28
   5-hydroxykynurenine + proton → 5-Hydroxykynurenamine + Carbon dioxide  (cytosol)
   Genes: WIY_RS02905 or WP_001005579.1

3. Acetyl Coenzyme A C-Acetyltransferase (ACACT1r), EC 2.3.1.9
   2 Acetyl-CoA ⇌ Acetoacetyl-CoA + Coenzyme A  (cytosol)
   Genes: (WIY_RS03470 or WIY_RS11295 or WP_000531944.1 or WP_000438745.1) or (WIY_RS08830 or WIY_RS11295 or WP_000786563.1 or WIY_RS11850 or WP_000656011.1 or WIY_RS03470)

4. anthranilate synthase (ANS), EC 4.1.3.27
   chorismate + L-glutamine → anthranilate + L-glutamate + proton + Pyruvate  (cytosol)
   Genes: 1169387.3.1355_2_5.peg or 1169387.3.1356_1.peg or 1169387.3.2090_1.peg

5. anthranilate phosphoribosyltransferase (ANPRT), EC 2.4.2.18
   anthranilate + 5-Phospho-alpha-D-ribose 1-diphosphate → Diphosphate + N-(5-Phospho-D-ribosyl)anthranilate  (cytosol)
   Genes: 1169387.3.1355_2_5.peg

6. phosphoribosylanthranilate isomerase (PRAI), EC 5.3.1.24
   N-(5-Phospho-D-ribosyl)anthranilate ⇌ 1-(2-Carboxyphenylamino)-1-deoxy-D-ribulose 5-phosphate  (cytosol)
   Genes: 1169387.3.1354_9_6.peg

7. indole-3-glycerol-phosphate synthase (IGPS), EC 4.1.1.48
   1-(2-Carboxyphenylamino)-1-deoxy-D-ribulose 5-phosphate + proton → C-(3-Indolyl)-glycerol 3-phosphate + Carbon dioxide + Water  (cytosol)
   Genes: 1169387.3.1354_9_6.peg

8. tryptophan synthase (indoleglycerol phosphate) (TRPS1), EC 4.2.1.20
   C-(3-Indolyl)-glycerol 3-phosphate + L-serine → Glyceraldehyde 3-phosphate + Water + L-tryptophan  (cytosol)
   Genes: 1169387.3.1352_10.peg or 1169387.3.1353_11.peg

9. (1S,2R)-1-C-(indol-3-yl)glycerol 3-phosphate (TRPS3r), EC 4.2.1.20
   C-(3-Indolyl)-glycerol 3-phosphate ⇌ Glyceraldehyde 3-phosphate + Indole  (cytosol)
   Genes: (WIY_RS16860 and WIY_RS16855) or WIY_RS21205

10. tryptophan synthase (indole) (TRPS2), EC 4.2.1.122, 4.2.1.20
   Indole + L-serine → Water + L-tryptophan  (cytosol)
   Genes: (WIY_RS16855 and WIY_RS16860) or WIY_RS21205

11. L-Tryptophan Decarboxy-Lyase (LTDCL), EC 4.1.1.28
   proton + L-tryptophan → Carbon dioxide + Tryptamine  (cytosol)
   Genes: WP_001005579.1 or WIY_RS02905

12. Tryptophan 2-monooxygenase (L_TRPCOO), EC 1.13.12.3
   O2 + L-tryptophan → Carbon dioxide + Water + Indole-3-acetamide  (cytosol)

13. Tryptophanase (L-tryptophan) irreversible (TRPAS2i)
   Water + L-tryptophan → Indole + Ammonium + Pyruvate  (cytosol)

14. anthranilate synthase 2 (ANS2), EC 4.1.3.27
   chorismate + Ammonium → anthranilate + Water + proton + Pyruvate  (cytosol)
   Genes: (WIY_RS16845 and WIY_RS16840) or (WIY_RS21320 or WP_000052186.1)

15. 5-(2-Formylethyl)-4,6-dihydroxypicolinate: NADP+ Oxidoreductase (FEDHPNTOR)
   5-(beta-Formylethyl)-4,6-dihydroxypicolinate + Water + Nicotinamide adenine dinucleotide phosphate ⇌ 5-(beta-Carboxyethyl)-4,6-dihydroxypicolinate + 2 proton + Nicotinamide adenine dinucleotide phosphate - reduced  (cytosol)
   Genes: WP_000799949.1 or WP_001289179.1 or WIY_RS05885

16. 5-(2-Formylethyl)-4,6-dihydroxypicolinate: NAD+ Oxidoreductase (FEDHPOR)
   5-(beta-Formylethyl)-4,6-dihydroxypicolinate + Water + Nicotinamide adenine dinucleotide ⇌ 5-(beta-Carboxyethyl)-4,6-dihydroxypicolinate + 2 proton + Nicotinamide adenine dinucleotide - reduced  (cytosol)
   Genes: WIY_RS05885 or WP_000799949.1 or WP_001289179.1

17. Catalase (HMR_4227), EC 1.11.1.6
   2 3-hydroxyanthranilate + 4 O2 → Cinnavalininate + 2 Hydrogen peroxide + 4 proton + 2 superoxide  (cytosol)
   Genes: WIY_RS14930 or WIY_RS02970

18. Picolinic Acid Decarboxylase (PCLAD), EC 4.1.1.45
   cis,cis-2-amino-3-(3-oxoprop-1-enyl)but-2-enedioate + proton → 2-aminomuconate 6-semialdehyde(1-) + Carbon dioxide  (cytosol)
   Genes: WP_001304925.1